One subsystem of GCA_900637515.1 (dienerlab/2026_strain_course), a genome-scale metabolic model of an organism or community that the file does not name: 4 reactions and 3 genes.

reaction | equation | compartment | EC | gene rule | PMID
L-methionine methanethiol-lyase (deaminating;2-oxobutanoate-forming) | H2O + L-Methionine => NH3 + MTTL + 2-Oxobutyrate | cytosol | 4.4.1.11 | LR134375_1_245 or LR134375_1_248 | -
Selenomethionine methanethiol-lyase (deaminating) | H2O + Selenomethionine <=> NH3 + 2-Oxobutyrate + Methaneselenol | cytosol | 4.4.1.1 | LR134375_1_245 or LR134375_1_246 or LR134375_1_248 | -
L-methionine methanethiol-lyase | L-Methionine <=> MTTL + 2-Aminobut-2-enoate | cytosol | 4.4.1.11 | LR134375_1_245 or LR134375_1_248 | -
2-Aminobut-2-enoate aminohydrolase (spontaneous) | H2O + 2-Aminobut-2-enoate => NH3 + 2-Oxobutyrate | cytosol | 4.4.1.1 | LR134375_1_245 or LR134375_1_246 or LR134375_1_248 | -

Subsystem: dimethyl sulfide biosynthesis from methionine